Path2Models BMID000000141393: Carbon fixation pathways in prokaryotes
Organism: Acidobacterium capsulatum (strain ATCC 51196 / DSM 11244 / JCM 7670)
28 reactions and 51 genes.
The model assigns no subsystems; reactions are grouped by the KEGG pathway of their KEGG reaction, so a group may be only a fragment of its pathway. Arrows are two-way because the pipeline did not curate directions.

1. Succinate:CoA ligase (ADP-forming), EC 6.2.1.4, 6.2.1.5
   ADP + phosphate + succinyl-CoA(5-) <-> CoA + succinate(2-) + ATP  (intracellular)
   Genes: ACP_2612 or ACP_2614

2. Succinate:(acceptor) oxidoreductase, EC 1.3.5.1, 1.3.99.1
   H(+) + succinate(2-) + FAD <-> H(+) + FADH2 + fumarate(2-)  (intracellular)
   Genes: ACP_0101 or ACP_0102 or ACP_0103

3. (S)-malate hydro-lyase (fumarate-forming), EC 4.2.1.2
   H2O + fumarate(2-) <-> (S)-malate  (intracellular)
   Genes: MetaCyc_GKF4_1456_MONOMER

4. (S)-malate:NAD+ oxidoreductase, EC 1.1.1.299, 1.1.1.37, 1.1.1.38
   H(+) + NADH(2-) + oxaloacetate <-> NAD(+) + (S)-malate  (intracellular)
   Genes: ACP_0090 or MetaCyc_GKF4_90_MONOMER

5. succinyl-CoA:malate CoA-transferase, EC 2.8.3.-
   succinyl-CoA(5-) + (S)-malate <-> (S)-malyl-CoA + succinate(2-)  (intracellular)
   Genes: ACP_2612 or ACP_2614

6. (3S)-3-carboxy-3-hydroxypropanoyl-CoA glyoxylate-lyase (acetyl-CoA-forming), EC 4.1.3.24
   acetyl-CoA(4-) + glyoxylate <-> (S)-malyl-CoA  (intracellular)

7. (S)-3-Hydroxybutanoyl-CoA:NAD+ oxidoreductase, EC 1.1.1.157, 1.1.1.211, 1.1.1.35
   H(+) + NADH(2-) + acetoacetyl-CoA(4-) <-> (S)-3-hydroxybutanoyl-CoA(4-) + NAD(+)  (intracellular)
   Genes: ACP_1047 or ACP_2967

8. (S)-3-Hydroxybutanoyl-CoA hydro-lyase, EC 4.2.1.-, 4.2.1.116, 4.2.1.17, 4.2.1.55
   H2O + crotonoyl-CoA(4-) <-> (S)-3-hydroxybutanoyl-CoA(4-)  (intracellular)
   Genes: ACP_2330 or MetaCyc_GKF4_1626_MONOMER

9. 5-methyltetrahydrofolate:NAD+ oxidoreductase, EC 1.5.1.20
   H(+) + NADH(2-) + (6R)-5,10-methylenetetrahydrofolate <-> 5-methyltetrahydrofolate(2-) + NAD(+)  (intracellular)
   Genes: MetaCyc_GKF4_982_MONOMER

10. isocitrate hydro-lyase (cis-aconitate-forming), EC 4.2.1.3
   H2O + cis-aconitate(3-) <-> isocitrate(3-)  (intracellular)
   Genes: ACP_2022

11. Isocitrate:NADP+ oxidoreductase (decarboxylating), EC 1.1.1.42
   CO(2) + 2-oxoglutarate + NADPH <-> NADP(+) + isocitrate(3-)  (intracellular)
   Genes: ACP_0089 or ACP_0990 or ACP_1462

12. 5,10-methylenetetrahydrofolate:NADP+ oxidoreductase, EC 1.5.1.5
   (6R)-5,10-methylenetetrahydrofolate + NADP(+) <-> (6R)-5,10-methenyltetrahydrofolate + NADPH  (intracellular)
   Genes: ACP_3313 or MetaCyc_GKF4_3260_MONOMER

13. 5,10-Methenyltetrahydrofolate 5-hydrolase (decyclizing), EC 3.5.4.9, 6.3.4.3
   H2O + (6R)-5,10-methenyltetrahydrofolate <-> H(+) + 10-formyltetrahydrofolate(2-)  (intracellular)
   Genes: ACP_3313 or MetaCyc_GKF4_3260_MONOMER

14. Formate:tetrahydrofolate ligase (ADP-forming), EC 3.5.4.9, 6.3.4.3
   ATP + formate + (6S)-5,6,7,8-tetrahydrofolate <-> 10-formyltetrahydrofolate(2-) + ADP + phosphate  (intracellular)
   Genes: ACP_0733 or ACP_1375 or ACP_3297 or MetaCyc_GKF4_718_MONOMER

15. formate:NADP+ oxidoreductase, EC 1.2.1.2, 1.2.1.43
   formate + NADP(+) <-> CO(2) + NADPH  (intracellular)
   Genes: ACP_0320

16. 2-oxoglutarate:ferredoxin oxidoreductase (decarboxylating), EC 1.2.7.3
   2 H(+) + CO(2) + 2 reduced ferredoxin + succinyl-CoA(5-) <-> CoA + 2 oxidized ferredoxin + 2-oxoglutarate  (intracellular)
   Genes: ACP_0328 or ACP_0329 or ACP_0050 or ACP_2354 or ACP_2857

17. pyruvate:ferredoxin 2-oxidoreductase (CoA-acetylating), EC 1.2.7.-, 1.2.7.1
   H(+) + CO(2) + reduced ferredoxin + acetyl-CoA(4-) <-> CoA + oxidized ferredoxin + pyruvate  (intracellular)
   Genes: ACP_0355 or ACP_2857 or ACP_2686

18. ATP:pyruvate,water phosphotransferase, EC 2.7.9.2
   H2O + pyruvate + ATP <-> 2 H(+) + AMP + phosphoenolpyruvate + phosphate  (intracellular)
   Genes: ACP_1882

19. phosphate:oxaloacetate carboxy-lyase (adding phosphate;phosphoenolpyruvate-forming), EC 4.1.1.31
   H(+) + oxaloacetate + phosphate <-> CO(2) + H2O + phosphoenolpyruvate  (intracellular)
   Genes: ACP_3068 or ACP_2868

20. citrate hydro-lyase (cis-aconitate-forming), EC 4.2.1.3, 4.2.1.4
   H2O + cis-aconitate(3-) <-> citrate  (intracellular)
   Genes: ACP_2022 or MetaCyc_GKF4_1980_MONOMER

21. acetyl-CoA:oxaloacetate C-acetyltransferase [(pro-S)-carboxymethyl-forming, ADP-phosphorylating], EC 2.3.3.8, 4.1.3.6
   CoA + citrate + ATP <-> acetyl-CoA(4-) + oxaloacetate + ADP + phosphate  (intracellular)
   Genes: ACP_1789

22. Acetate:CoA ligase (AMP-forming), EC 6.2.1.1
   diphosphate(3-) + AMP + acetyl-CoA(4-) <-> CoA + acetate + ATP  (intracellular)
   Genes: ACP_2811 or MetaCyc_GKF4_2758_MONOMER

23. ATP:acetate phosphotransferase, EC 2.7.2.1, 2.7.2.15
   acetyl phosphate(2-) + ADP <-> acetate + ATP  (intracellular)
   Genes: ACP_2233 or MetaCyc_GKF4_2189_MONOMER

24. Acetyl-CoA:acetyl-CoA C-acetyltransferase, EC 2.3.1.16, 2.3.1.9
   CoA + acetoacetyl-CoA(4-) <-> 2 acetyl-CoA(4-)  (intracellular)
   Genes: ACP_2309

25. acetyl-CoA:phosphate acetyltransferase, EC 2.3.1.8
   CoA + acetyl phosphate(2-) <-> acetyl-CoA(4-) + phosphate  (intracellular)
   Genes: ACP_0481 or MetaCyc_GKF4_473_MONOMER

26. Acetyl-CoA:carbon-dioxide ligase (ADP-forming), EC 6.4.1.2
   H(+) + malonyl-CoA(5-) + ADP + phosphate <-> acetyl-CoA(4-) + ATP + bicarbonate  (intracellular)
   Genes: ACP_0129 or ACP_0131 or ACP_2265 or ACP_2464

27. Propanoyl-CoA:carbon-dioxide ligase (ADP-forming), EC 6.4.1.3
   H(+) + (S)-methylmalonyl-CoA(5-) + ADP + phosphate <-> ATP + bicarbonate + propionyl-CoA(4-)  (intracellular)
   Genes: ACP_1811

28. (R)-Methylmalonyl-CoA CoA-carbonylmutase, EC 5.4.99.2
   succinyl-CoA(5-) <-> (R)-methylmalonyl-CoA(5-)  (intracellular)
   Genes: ACP_0323 or ACP_1898 or ACP_2837

Genes: ACP_2811, MetaCyc_GKF4_2758_MONOMER, ACP_0328, ACP_0329, ACP_0050, ACP_2354, ACP_2857, ACP_2612, ACP_2614, ACP_2022, MetaCyc_GKF4_1980_MONOMER, ACP_0090, MetaCyc_GKF4_90_MONOMER, ACP_1047, ACP_2967, ACP_2309, ACP_0323, ACP_1898, ACP_2837, ACP_1811, ACP_0481, MetaCyc_GKF4_473_MONOMER, ACP_2233, MetaCyc_GKF4_2189_MONOMER, ACP_0089, ACP_0990, ACP_1462, ACP_3068, ACP_2868, ACP_0129, ACP_0131, ACP_2265, ACP_2464, ACP_0101, ACP_0102, ACP_0103, ACP_3313, MetaCyc_GKF4_3260_MONOMER, ACP_0733, ACP_1375, ACP_3297, MetaCyc_GKF4_718_MONOMER, ACP_0355, ACP_2686, ACP_1789, ACP_1882, ACP_2330, MetaCyc_GKF4_1626_MONOMER, ACP_0320, MetaCyc_GKF4_982_MONOMER, MetaCyc_GKF4_1456_MONOMER